Lactobacillus salivarius strain CCuG47825 (Tjmoutinho/Lactobacillus): Atrazine degradation
Organism: Ligilactobacillus salivarius
4 reactions and 3 genes.
The model file names no subsystems; reactions are grouped by the subsystem or pathway that their identifiers have in BiGG, VMH, KEGG or MetaCyc, so a group may be only a fragment of its pathway.

reaction | equation | compartment | EC | gene rule | PMID
rxn04779_c: rxn04779 | H2O + H+ + Cyromazine <=> NH3 + N-Cyclopropylammeline | cytosol | 3.5.4.- | 1624__SBML_DOT>SBML_DOT__peg_._753 | -
rxn04780_c: rxn04780 | H2O + H+ + N-Cyclopropylammeline <=> NH3 + N-Cyclopropylammelide | cytosol | 3.5.4.- | 1624__SBML_DOT>SBML_DOT__peg_._753 | -
rxn04781_c: rxn04781 | H2O + H+ + N-Cyclopropylammelide <=> Cyanuric acid + Cyclopropylamine | cytosol | 3.5.4.- | 1624__SBML_DOT>SBML_DOT__peg_._753 | -
rxn03849_c: biuret amidohydrolase | H2O + Biuret <=> NH3 + Allophanate | cytosol | 3.5.1.84 | 1624__SBML_DOT>SBML_DOT__peg_._1545 or 1624__SBML_DOT>SBML_DOT__peg_._686 | -